One subsystem of Methanothermobacter_A_sp_ (MetabioinfomicsLab/Sanguineti_2025_code), a genome-scale metabolic model of an organism or community that the file does not name: 3 reactions and 1 gene.

1. Cytosine aminohydrolase, EC 3.5.4.1
   H+ + H2O + Cytosine => NH3 + Uracil  (cytosol)
   Genes: mca_mca_bin_63425_contig_76479_2124_3569
   KEGG R00974; MetaNetX MNXR96927

2. 5-Methylcytosine aminohydrolase, EC 3.5.4.1
   H+ + H2O + 5-Methylcytosine => NH3 + Thymine  (cytosol)
   Genes: mca_mca_bin_63425_contig_76479_2124_3569
   KEGG R01411; MetaNetX MNXR101425

3. Creatinine iminohydrolase, EC 3.5.4.1
   H+ + H2O + Creatinine => NH3 + N-Methylhydantoin  (cytosol)
   Genes: mca_mca_bin_63425_contig_76479_2124_3569
   KEGG R02922; MetaNetX MNXR107828

Subsystem: seed.pwy277